A KEGG organism pathway
Organism: Streptomyces cinnabarinus (Prokaryotes > Bacteria > Actinomycetota > Streptomyces)
Projected from a reference pathway through KEGG orthologs, so not all of it need apply to this organism.

Reaction sequence 1
1) D-Fructose 6-phosphate => D-Glucosamine 6-phosphate. L-Glutamine + D-Fructose 6-phosphate <=> L-Glutamate + D-Glucosamine 6-phosphate (R00768, EC 2.6.1.16). Catalysed by glutamine---fructose-6-phosphate transaminase (isomerizing): glmS (STRCI_003153), glmS (STRCI_004890).
2) D-Glucosamine 6-phosphate => alpha-D-Glucosamine 1-phosphate. alpha-D-Glucosamine 1-phosphate <=> D-Glucosamine 6-phosphate (R02060, EC 5.4.2.10). Catalysed by phosphoglucosamine mutase: glmM (STRCI_004885).
3) alpha-D-Glucosamine 1-phosphate => N-Acetyl-alpha-D-glucosamine 1-phosphate. Acetyl-CoA + alpha-D-Glucosamine 1-phosphate <=> CoA + N-Acetyl-alpha-D-glucosamine 1-phosphate (R05332, EC 2.3.1.157). Catalysed by bifunctional UDP-N-acetylglucosamine pyrophosphorylase / glucosamine-1-phosphate N-acetyltransferase: glmU (STRCI_003491).
4) N-Acetyl-alpha-D-glucosamine 1-phosphate => UDP-N-acetyl-alpha-D-glucosamine. UTP + N-Acetyl-alpha-D-glucosamine 1-phosphate <=> Diphosphate + UDP-N-acetyl-alpha-D-glucosamine (R00416, EC 2.7.7.23). Catalysed by bifunctional UDP-N-acetylglucosamine pyrophosphorylase / glucosamine-1-phosphate N-acetyltransferase: glmU.
5) UDP-N-acetyl-alpha-D-glucosamine => UDP-N-acetyl-3-(1-carboxyvinyl)-D-glucosamine. Phosphoenolpyruvate + UDP-N-acetyl-alpha-D-glucosamine <=> UDP-N-acetyl-3-(1-carboxyvinyl)-D-glucosamine + Orthophosphate (R00660, EC 2.5.1.7). Catalysed by UDP-N-acetylglucosamine 1-carboxyvinyltransferase: murA (STRCI_003300), STRCI_006157.
6) UDP-N-acetyl-3-(1-carboxyvinyl)-D-glucosamine => UDP-N-acetylmuramate. UDP-N-acetylmuramate + NAD+ <=> UDP-N-acetyl-3-(1-carboxyvinyl)-D-glucosamine + NADH + H+ (R03191, EC 1.3.1.98). Catalysed by UDP-N-acetylmuramate dehydrogenase: STRCI_004818. Alternatively: UDP-N-acetylmuramate + NADP+ <=> UDP-N-acetyl-3-(1-carboxyvinyl)-D-glucosamine + NADPH + H+ (R03192, EC 1.3.1.98). Catalysed by UDP-N-acetylmuramate dehydrogenase: STRCI_004818.

Reaction sequence 2
1) alpha-D-Glucose => alpha-D-Glucose 6-phosphate. ATP + alpha-D-Glucose <=> ADP + alpha-D-Glucose 6-phosphate (R01786, EC 2.7.1.2). Catalysed by glucokinase: STRCI_000841, STRCI_002341, STRCI_003773, STRCI_006521. Alternatively: Polyphosphate + alpha-D-Glucose <=> Polyphosphate + alpha-D-Glucose 6-phosphate (R02189, EC 2.7.1.63). Catalysed by polyphosphate glucokinase: STRCI_005255.
2) alpha-D-Glucose 6-phosphate => D-Glucose 1-phosphate. D-Glucose 1-phosphate <=> alpha-D-Glucose 6-phosphate (R00959, EC 5.4.2.2). Catalysed by phosphoglucomutase: pgm (STRCI_007218).
3) D-Glucose 1-phosphate => UDP-glucose. UTP + D-Glucose 1-phosphate <=> Diphosphate + UDP-glucose (R00289, EC 2.7.7.9). Catalysed by UTP--glucose-1-phosphate uridylyltransferase: galU (STRCI_003556).

Reaction sequence 3
1) D-Glucose 1-phosphate => dTDP-glucose. dTTP + D-Glucose 1-phosphate <=> Diphosphate + dTDP-glucose (R02328, EC 2.7.7.24). Catalysed by glucose-1-phosphate thymidylyltransferase: rfbA (STRCI_006090), STRCI_006231, STRCI_007422.
2) dTDP-glucose => dTDP-4-oxo-6-deoxy-D-glucose. dTDP-glucose <=> dTDP-4-oxo-6-deoxy-D-glucose + H2O (R06513, EC 4.2.1.46). Catalysed by dTDP-glucose 4,6-dehydratase: rfbB (STRCI_006091), rfbB (STRCI_006232), rfbB (STRCI_007423).
3) dTDP-4-oxo-6-deoxy-D-glucose <=> dTDP-4-dehydro-beta-L-rhamnose (R06514, EC 5.1.3.13). Catalysed by dTDP-4-dehydrorhamnose 3,5-epimerase: rfbC (STRCI_006089), rfbC (STRCI_007428).
4) dTDP-4-dehydro-beta-L-rhamnose => dTDP-L-rhamnose. dTDP-L-rhamnose + NADP+ <=> dTDP-4-dehydro-beta-L-rhamnose + NADPH + H+ (R02777, EC 1.1.1.133). Catalysed by dTDP-4-dehydrorhamnose reductase: rfbD (STRCI_007424).

Reaction sequence 4
1) D-Fructose 6-phosphate <=> D-Mannose 6-phosphate. D-Mannose 6-phosphate <=> D-Fructose 6-phosphate (R00772, EC 5.3.1.8). Catalysed by mannose-6-phosphate isomerase: manA (STRCI_003377).
2) D-Mannose 6-phosphate <=> D-Mannose 1-phosphate (R01818, EC 5.4.2.8). Catalysed by phosphomannomutase: STRCI_003380, STRCI_005099; mannose-1-phosphate guanylyltransferase / phosphomannomutase: STRCI_001418.
3) D-Mannose 1-phosphate => GDP-mannose. GTP + D-Mannose 1-phosphate <=> Diphosphate + GDP-mannose (R00885, EC 2.7.7.13). Catalysed by mannose-1-phosphate guanylyltransferase: STRCI_003391; mannose-1-phosphate guanylyltransferase / phosphomannomutase: STRCI_001418.

Reaction sequence 5
1) alpha-D-Galactose => alpha-D-Galactose 1-phosphate. ATP + alpha-D-Galactose <=> ADP + alpha-D-Galactose 1-phosphate (R01092, EC 2.7.1.6). Catalysed by galactokinase: galK (STRCI_003507).
2) alpha-D-Galactose 1-phosphate => UDP-alpha-D-galactose. UDP-glucose + alpha-D-Galactose 1-phosphate <=> D-Glucose 1-phosphate + UDP-alpha-D-galactose (R00955, EC 2.7.7.12). Catalysed by UDPglucose--hexose-1-phosphate uridylyltransferase: galT (STRCI_003509).

Reaction sequence 6 (genes listed for only part of it)
1) dTDP-4-oxo-6-deoxy-D-glucose => dTDP-3,4-dioxo-2,6-dideoxy-D-glucose. dTDP-4-oxo-6-deoxy-D-glucose <=> dTDP-3,4-dioxo-2,6-dideoxy-D-glucose + H2O (R05518, EC 4.2.1.159). Catalysed by dTDP-4-dehydro-6-deoxy-alpha-D-glucopyranose 2,3-dehydratase: STRCI_006074.
2) dTDP-3,4-dioxo-2,6-dideoxy-D-glucose => dTDP-4-oxo-2,6-dideoxy-D-glucose. dTDP-3,4-dioxo-2,6-dideoxy-D-glucose + NADPH + H+ <=> dTDP-4-oxo-2,6-dideoxy-D-glucose + NADP+ (R05526, EC 1.1.1.384). Catalysed by dTDP-3,4-didehydro-2,6-dideoxy-alpha-D-glucose 3-reductase: STRCI_006073.
3) dTDP-4-oxo-2,6-dideoxy-D-glucose => dTDP-4-oxo-2,6-dideoxy-L-mannose. Reaction R08597. No gene is listed for this step.
4) dTDP-4-oxo-2,6-dideoxy-L-mannose => dTDP-L-olivose. Reaction R06434. No gene is listed for this step.

Further reactions
* N-Acetyl-D-mannosamine 6-phosphate => N-Acetylneuraminate 9-phosphate. N-Acetylneuraminate 9-phosphate + Orthophosphate <=> N-Acetyl-D-mannosamine 6-phosphate + Phosphoenolpyruvate + H2O (R04435, EC 2.5.1.56). Catalysed by N-acetylneuraminate synthase: STRCI_005054.
* UDP-N-acetyl-alpha-D-glucosamine => UDP-N-acetyl-2-amino-2-deoxy-D-glucuronate. UDP-N-acetyl-alpha-D-glucosamine + 2 NAD+ + H2O <=> UDP-N-acetyl-2-amino-2-deoxy-D-glucuronate + 2 NADH + 2 H+ (R00421, EC 1.1.1.136). Catalysed by UDP-N-acetyl-D-glucosamine dehydrogenase: STRCI_004880, STRCI_004923.
* N-Acetyl-D-mannosamine => N-Acetylneuraminate. N-Acetylneuraminate + Orthophosphate <=> N-Acetyl-D-mannosamine + Phosphoenolpyruvate + H2O (R01804, EC 2.5.1.56). Catalysed by N-acetylneuraminate synthase: STRCI_005054.
* UDP-glucose => UDP-glucuronate. UDP-glucose + H2O + 2 NAD+ <=> UDP-glucuronate + 2 NADH + 2 H+ (R00286, EC 1.1.1.22). Catalysed by UDPglucose 6-dehydrogenase: STRCI_003405.
* UDP-N-acetyl-alpha-D-glucosamine <=> UDP-N-acetyl-D-mannosamine (R00420, EC 5.1.3.14). Catalysed by UDP-N-acetylglucosamine 2-epimerase (non-hydrolysing): wecB (STRCI_002229).
* UDP-glucose <=> UDP-alpha-D-galactose (R00291, EC 5.1.3.2). Catalysed by UDP-glucose 4-epimerase: galE (STRCI_003343), galE (STRCI_003508), STRCI_004611, galE (STRCI_006873), galE (STRCI_006939).
* D-Glucose 1-phosphate => ADP-glucose. ATP + D-Glucose 1-phosphate <=> Diphosphate + ADP-glucose (R00948, EC 2.7.7.27). Catalysed by glucose-1-phosphate adenylyltransferase: glgC (STRCI_007052).
* dTDP-6-deoxy-beta-L-talose <=> dTDP-L-rhamnose (R10279, EC 5.1.3.25). Catalysed by dTDP-L-rhamnose 4-epimerase: STRCI_006281.
* alpha-D-Glucose 6-phosphate <=> D-Fructose 6-phosphate (R13199, EC 5.3.1.9). Catalysed by glucose-6-phosphate isomerase: pgi (STRCI_002101), pgi (STRCI_006741).
* D-Fructose => D-Fructose 6-phosphate. ATP + D-Fructose <=> ADP + D-Fructose 6-phosphate (R00760, EC 2.7.1.4). Catalysed by fructokinase: STRCI_002116.

Name of this pathway: Biosynthesis of nucleotide sugars - Streptomyces cinnabarinus
KEGG pathway scir01250
Class: Pathway map

Modules complete in this genome
* UDP-Glc biosynthesis, Glc => UDP-Glc (M00549)
* UDP-Gal biosynthesis, Gal => UDP-Gal (M00554)
* dTDP-L-Rha biosynthesis, Glc-1P => dTDP-L-Rha (M00793)
* UDP-GlcNAc biosynthesis, prokaryotes, Fru-6P => UDP-GlcNAc (M00909)
* UDP-MurNAc biosynthesis, Fru-6P => UDP-MurNAc (M00995)
* GDP-Man biosynthesis, Fru-6P => GDP-Man (M01000)
